Phosphatidylcholine Biosynthesis PC(22:5(4Z,7Z,10Z,13Z,16Z)/22:0) (SMP0014931, PW015802)

Organism: Homo sapiens
Category: Metabolite Pathway / Metabolic

Summary
Phosphatidylcholines (PC) are a class of phospholipids that incorporate a phosphocholine headgroup into a diacylglycerol backbone. They are the most abundant phospholipid in eukaryotic cell membranes and has both structural and signalling roles. In eukaryotes, there exist two phosphatidylcholine biosynthesis pathways: the Kennedy pathway and the methylation pathway. The Kennedy pathway begins with the direct phosphorylation of free choline into phosphocholine followed by conversion into CDP-choline and subsequently phosphatidylcholine. It is the major synthesis route in animals. The methylation pathway involves the 3 successive methylations of phosphatidylethanolamine to form phosphatidylcholine. The first reaction of the Kennedy pathway involves the cytosol-localized enzyme choline/ethanolamine kinase catalyzing the conversion of choline into phosphocholine. Second, choline-phosphate cytidylyltransferase, localized to the endoplasmic reticulum membrane, catalyzes the conversion of phosphocholine to CDP-choline. Last, choline/ethanolaminephosphotransferase catalyzes phosphatidylcholine biosynthesis from CDP-choline. It requires either magnesium or manganese ions as cofactors. A parallel Kennedy pathway forms phosphatidylethanolamine from ethanolamine - the only difference being a different enzyme, ethanolamine-phosphate cytidylyltransferase, catalyzing the second step. Phosphatidylethanolamine is also synthesized from phosphatidylserine in the mitochondrial membrane by phosphatidylserine decarboxylase. Phosphatidylethanolamine funnels into the methylation pathway in which phosphatidylethanolamine N-methyltransferase (PEMT) then catalyzes three sequential N-methylation steps to convert phosphatidylethanolamine to phosphatidylcholine. PEMT uses S-adenosyl-L-methionine as a methyl donor.

Reactions and transport
1. Ethanolamine + Adenosine triphosphate => Adenosine diphosphate + Hydrogen Ion + O-Phosphoethanolamine; catalyst: Choline kinase alpha (CHKA); EC 2.7.1.82
2. Cytidine triphosphate + O-Phosphoethanolamine => CDP-Ethanolamine + Pyrophosphate; catalyst: Ethanolamine-phosphate cytidylyltransferase (PCYT2); EC 2.7.7.14
3. DG(22:5(4Z,7Z,10Z,13Z,16Z)/22:0/0:0) + CDP-Ethanolamine => Cytidine monophosphate + PE(22:5(4Z,7Z,10Z,13Z,16Z)/22:0); catalyst: Choline/ethanolaminephosphotransferase 1 (CEPT1)
4. PE(22:5(4Z,7Z,10Z,13Z,16Z)/22:0) + S-Adenosylmethionine => S-Adenosylhomocysteine + PE-NMe(22:5(4Z,7Z,10Z,13Z,16Z)/22:0); catalyst: Phosphatidylethanolamine N-methyltransferase (PEMT)
5. S-Adenosylmethionine + PE-NMe(22:5(4Z,7Z,10Z,13Z,16Z)/22:0) => S-Adenosylhomocysteine + PE-NMe2(22:5(4Z,7Z,10Z,13Z,16Z)/22:0); catalyst: Phosphatidylethanolamine N-methyltransferase (PEMT); EC 2.1.1.71
6. PE-NMe2(22:5(4Z,7Z,10Z,13Z,16Z)/22:0) + S-Adenosylmethionine => S-Adenosylhomocysteine + PC(22:5(4Z,7Z,10Z,13Z,16Z)/22:0); catalyst: Phosphatidylethanolamine N-methyltransferase (PEMT); EC 2.1.1.71
7. Choline + Adenosine triphosphate => Adenosine diphosphate + Phosphorylcholine; catalyst: Choline kinase alpha (CHKA)
8. Cytidine triphosphate + Phosphorylcholine => CDP-Choline + Pyrophosphate; catalyst: Choline-phosphate cytidylyltransferase A (PCYT1A); EC 2.7.7.15
9. DG(22:5(4Z,7Z,10Z,13Z,16Z)/22:0/0:0) + CDP-Choline => Cytidine monophosphate + Hydrogen Ion + PC(22:5(4Z,7Z,10Z,13Z,16Z)/22:0); catalyst: Choline/ethanolaminephosphotransferase 1 (CEPT1)
10. PS(22:5(4Z,7Z,10Z,13Z,16Z)/22:0) => Carbon dioxide + PE(22:5(4Z,7Z,10Z,13Z,16Z)/22:0); catalyst: Phosphatidylserine decarboxylase proenzyme (PISD)

Proteins
Phosphatidylethanolamine N-methyltransferase (PEMT, Q9UBM1); Phosphatidylserine decarboxylase proenzyme (PISD, Q9UG56); Ethanolamine-phosphate cytidylyltransferase (PCYT2, Q99447); Choline/ethanolaminephosphotransferase 1 (CEPT1, Q9Y6K0); Choline kinase alpha (CHKA, P35790); Choline-phosphate cytidylyltransferase A (PCYT1A, P49585)

Metabolites
Adenosine diphosphate; Adenosine triphosphate; CDP-Choline; CDP-Ethanolamine; Carbon dioxide; Choline; Cytidine monophosphate; Cytidine triphosphate; DG(22:5(4Z,7Z,10Z,13Z,16Z)/22:0/0:0); Ethanolamine; Hydrogen Ion; O-Phosphoethanolamine; PC(22:5(4Z,7Z,10Z,13Z,16Z)/22:0); PE(22:5(4Z,7Z,10Z,13Z,16Z)/22:0); PE-NMe(22:5(4Z,7Z,10Z,13Z,16Z)/22:0); PE-NMe2(22:5(4Z,7Z,10Z,13Z,16Z)/22:0); PS(22:5(4Z,7Z,10Z,13Z,16Z)/22:0); Phosphorylcholine; Pyrophosphate; S-Adenosylhomocysteine; S-Adenosylmethionine

References
PMID 19915674, PMID 22791820, PMID 10893425, PMID 24387990, PMID 24387991, PMID 7918629, PMID 9083101, PMID 14702039